Path2Models BMID000000142363: Tropane, piperidine and pyridine alkaloid biosynthesis
Organism: Shewanella baltica OS117
2 reactions and 2 genes.
The model assigns no subsystems; reactions are grouped by the KEGG pathway of their KEGG reaction, so a group may be only a fragment of its pathway. Arrows are two-way because the pipeline did not curate directions.

1. L-Phenylalanine:2-oxoglutarate aminotransferase (MNXR32168_i), EC 2.6.1.1, 2.6.1.24, 2.6.1.42, 2.6.1.5, 2.6.1.57, 2.6.1.58, 2.6.1.60, 2.6.1.7, 2.6.1.9
   2-oxoglutarate + L-phenylalanine <-> keto-phenylpyruvate + L-glutamate  (intracellular)
   Genes: Sbal117_2338 or Sbal117_2563

2. L-phenylalanine:pyruvate aminotransferase (MNXR8072_i), EC 2.6.1.58
   pyruvate + L-phenylalanine <-> keto-phenylpyruvate + L-alanine zwitterion  (intracellular)
   Genes: Sbal117_2338 or Sbal117_2563